Path2Models BMID000000140273: Tyrosine metabolism
Organism: Bacillus amyloliquefaciens TA208
8 reactions and 8 genes.
The model assigns no subsystems; reactions are grouped by the KEGG pathway of their KEGG reaction, so a group may be only a fragment of its pathway. Arrows are two-way because the pipeline did not curate directions.

- 2 H(+) + succinate(2-) + NADPH ⇌ 4-oxobutanoate + H2O + NADP(+) in the intracellular. Succinate-semialdehyde:NADP+ oxidoreductase (EC 1.2.1.16, 1.2.1.79), encoded by BAMTA208_01820.
- 2 H(+) + NADH(2-) + succinate(2-) ⇌ 4-oxobutanoate + H2O + NAD(+) in the intracellular. Succinate-semialdehyde:NAD+ oxidoreductase (EC 1.2.1.16, 1.2.1.24), encoded by BAMTA208_01820.
- 3,4-dihydroxyphenylethyleneglycol + NAD(+) ⇌ H(+) + NADH(2-) + 3,4-dihydroxymandelaldehyde in the intracellular. 3,4-dihydroxyphenylethyleneglycol:NAD+ oxidoreductase (EC 1.1.1.1), encoded by BAMTA208_01520 or BAMTA208_02545 or BAMTA208_08285.
- H2O + (3,4-dihydroxyphenyl)acetate + NAD(+) ⇌ H(+) + NADH(2-) + dioxygen + 4-hydroxyphenylacetate in the intracellular. 4-hydroxyphenylacetate,NADH:oxygen oxidoreductase (3-hydroxylating) (EC 1.14.14.9), encoded by BAMTA208_01065.
- H2O + (3,4-dihydroxyphenyl)acetate + NAD(+) ⇌ H(+) + NADH(2-) + 3-hydroxyphenylacetate + dioxygen in the intracellular. 3-Hydroxyphenylacetate,NADH:oxygen oxidoreductase (3-hydroxylating) (EC 1.14.14.9), encoded by BAMTA208_01065.
- H(+) + H2O + dioxygen + L-tyrosine zwitterion ⇌ H(+) + NH4(+) + 3-(4-hydroxyphenyl)pyruvate + hydrogen peroxide in the intracellular. L-Tyrosine:oxygen oxidoreductase (deaminating) (EC 1.4.3.2), encoded by BAMTA208_04465 or BAMTA208_05655 or BAMTA208_05785.
- 2-oxoglutarate + L-tyrosine zwitterion ⇌ 3-(4-hydroxyphenyl)pyruvate + L-glutamate in the intracellular. L-tyrosine:2-oxoglutarate aminotransferase (EC 2.6.1.1, 2.6.1.5, 2.6.1.57, 2.6.1.9), encoded by BAMTA208_04465 or BAMTA208_05785 or BAMTA208_05655.
- pyruvate + L-tyrosine zwitterion ⇌ 3-(4-hydroxyphenyl)pyruvate + L-alanine zwitterion in the intracellular. L-tyrosine:pyruvate aminotransferase (EC 2.6.1.58), encoded by BAMTA208_04465 or BAMTA208_05655 or BAMTA208_05785.